Model Exported from COBRA Toolbox (hongzhonglu/yeast_GEM_multi_omics_analysis): genome-scale metabolic model of Saccharomyces cerevisiae S288C
File BY4741_Stressed_1784042160_C50_BY61.xml in the GitHub repository hongzhonglu/yeast_GEM_multi_omics_analysis.

The model has 2611 reactions, 2338 metabolites and 795 genes. Metabolites by compartment: cytoplasm 2338.

Subsystems (reactions, genes):
- Exchange reaction: 273, 0
- Glycerolipid metabolism: 200, 25
- SLIME reaction: 188, 0
- Transport [c, e]: 183, 73
- Glycerophospholipid metabolism: 154, 23
- Transport [c, m]: 116, 31
- Transport [erm, lp]: 78, 0
- Transport [c, erm]: 72, 3
- Purine metabolism: 62, 40
- Inositol phosphate metabolism: 51, 17
- Transport [c, n]: 49, 0
- Pyrimidine metabolism: 46, 23
- Fatty acid degradation: 44, 3
- Transport [ce, erm]: 44, 0
- Transport [er, g]: 40, 0
- Transport [erm, vm]: 40, 0
- Transport [c, v]: 34, 6
- Transport [c, lp]: 34, 0
- Transport [erm, gm]: 33, 2
- Steroid biosynthesis: 30, 16
- Transport [c, ce]: 30, 5
- Transport [erm, mm]: 30, 0
- Transport [c, p]: 28, 1
- tRNA metabolism: 27, 28
- Transport [c, er]: 27, 3
- Fatty acid ester pathway: 26, 22
- Arginine and proline metabolism: 25, 14
- Glycolysis / gluconeogenesis: 25, 40
- Glycine, serine and threonine metabolism: 24, 20
- Terpenoid backbone biosynthesis: 22, 12
- Phenylalanine, tyrosine and tryptophan biosynthesis: 21, 14
- Fatty acid biosynthesis: 21, 9
- Cysteine and methionine metabolism: 20, 23
- Valine, leucine and isoleucine metabolism: 19, 9
- Pyruvate metabolism: 17, 22
- Complex alcohol metabolism: 16, 13
- Citrate cycle (TCA cycle): 16, 22
- Glutathione metabolism: 16, 24
- Tryptophan metabolism: 15, 12
- Pentose phosphate pathway: 15, 20
- Biosynthesis of unsaturated fatty acids: 15, 4
- Alanine, aspartate and glutamate metabolism: 14, 17
- Riboflavin metabolism: 14, 14
- Transport [c, g]: 14, 3
- Transport [c, mm]: 14, 0
- Starch and sucrose metabolism: 13, 31
- Sulfur metabolism: 13, 12
- Sphingolipid metabolism: 13, 9
- Nicotinate and nicotinamide metabolism: 13, 16
- Transport [c, vm]: 13, 0
- Dipeptidases: 12, 3
- Porphyrin and chlorophyll metabolism: 11, 14
- N-glycan biosynthesis: 11, 21
- Oxidative phosphorylation: 11, 54
- Histidine metabolism: 10, 7
- Pantothenate and coa biosynthesis: 10, 10
- Folate biosynthesis: 10, 8
- Vitamin b6 metabolism: 9, 6
- Tyrosine metabolism: 9, 5
- Thiamine metabolism: 9, 6
- Growth: 9, 0
- Lysine metabolism: 8, 13
- Arginine biosynthesis: 8, 7
- Transport [erm, n]: 8, 0
- Transport [vm, gm]: 8, 0
- Transport [vm, ce]: 8, 0
- Glyoxylate and dicarboxylate metabolism: 7, 3
- Amino sugar and nucleotide sugar metabolism: 7, 8
- Alternate carbon metabolism: 7, 4
- Fructose and mannose metabolism: 7, 7
- Butanoate metabolism: 6, 5
- Pentose and glucuronate interconversions: 6, 2
- Sphingoglycolipid metabolism: 6, 6
- Transport [c, gm]: 6, 0
- Transport [m, mm]: 6, 3
- Phenylalanine metabolism: 5, 8
- Galactose metabolism: 5, 2
- Nitrogen metabolism: 5, 2
- Transport [erm, er]: 5, 1
- Transport [p, m]: 5, 0
- One carbon pool by folate: 4, 3
- Beta-alanine metabolism: 4, 3
- Ubiquinone and other terpenoid-quinone biosynthesis: 3, 0
- Propanoate metabolism: 3, 2
- C5-branched dibasic acid metabolism: 3, 2
- Biotin metabolism: 2, 1
- Carnitine metabolism: 2, 1
- Superoxide metabolism: 2, 2
- Lipoic acid metabolism: 2, 1
- Taurine and hypotaurine metabolism: 2, 0
- Glycosylphosphatidylinositol (gpi)-anchor biosynthesis: 1, 1
- Transport [m, v]: 1, 2
- Other: 1, 1

Biomass reaction biomass pseudoreaction: 55.3 ATP + 55.3 H2O + lipid + protein + carbohydrate + RNA + DNA + cofactor + ion => 55.3 ADP + biomass + 55.3 H+ + 55.3 phosphate